# Two-component system - Rhodococcus sp. 21391
KEGG pathway rhzq02020
Organism: Rhodococcus sp. 21391 (Prokaryotes > Bacteria > Actinomycetota > Rhodococcus)
The steps and any description are KEGG's general ones. This genome's genes are matched to them by orthology.
Only part of this genome's gene assignments is listed here.
Class: Environmental Information Processing > Signal transduction

Two-component signal transduction systems enable bacteria to sense, respond, and adapt to changes in their environment or in their intracellular state. Each two-component system consists of a sensor protein-histidine kinase (HK) and a response regulator (RR). In the prototypical two-component pathway, the sensor HK phosphorylates its own conserved His residue in response to a signal(s) in the environment. Subsequently, the phosphoryl group of HK is transferred onto a specific Asp residue on the RR. The activated RR can then effect changes in cellular physiology, often by regulating gene expression. Two-component pathways thus often enable cells to sense and respond to stimuli by inducing changes in transcription.

[Genes]
- GO592_39100: succinate dehydrogenase/fumarate reductase iron-sulfur subunit [K00245; EC 1.3.5.1]
- GO592_39105: fumarate reductase subunit C [K00246]
- cydB (GO592_25340): cytochrome bd ubiquinol oxidase subunit II [K00426; EC 7.1.1.7]
- GO592_01840: acetyl-CoA C-acetyltransferase [K00626; EC 2.3.1.9]
- GO592_07605: acetyl-CoA C-acetyltransferase [K00626; EC 2.3.1.9]
- GO592_34575: acetyl-CoA C-acetyltransferase [K00626; EC 2.3.1.9]
- GO592_38000: alkaline phosphatase D family protein [K01113; EC 3.1.3.1]
- glsA (GO592_15610): glutaminase [K01425; EC 3.5.1.2]
- kdpA (GO592_08140): potassium-transporting ATPase potassium-binding subunit [K01546]
- kdpA (GO592_10270): potassium-transporting ATPase potassium-binding subunit [K01546]
- kdpB (GO592_08145): potassium-transporting ATPase ATP-binding subunit [K01547; EC 7.2.2.6]
- kdpB (GO592_10275): potassium-transporting ATPase ATP-binding subunit [K01547; EC 7.2.2.6]
- GO592_05750: glutamine synthetase [K01915; EC 6.3.1.2]
- dnaA (GO592_31140): chromosomal replication initiator protein [K02313]
- GO592_41820: hypothetical protein [K02651]
- GO592_19830: trypsin-like peptidase domain-containing protein [K04771; EC 3.4.21.107]
- uraH (GO592_06450): 5-hydroxyisourate hydrolase [K07127; EC 3.5.2.17]
- uraH (GO592_27125): 5-hydroxyisourate hydrolase [K07127; EC 3.5.2.17]
- GO592_35355: tripartite tricarboxylate transporter permease [K07793]
